pair8_60-340REF (csiro/PLUM): Triacylglycerol degradation
Organism: Pseudomonas aeruginosa PAO1
3 reactions.
The model file names no subsystems; reactions are grouped by the subsystem or pathway that their identifiers have in BiGG, VMH, KEGG or MetaCyc, so a group may be only a fragment of its pathway.

- 1,2-Diacyl-sn-glycerol(20:5(5Z,8Z,11Z,14Z,17Z)/18:3(9Z,12Z,15Z)) + H2O => Alpha-Linolenic acid, C18:3, n-3 + 1-acylglycerol (20:5(5Z,8Z,11Z,14Z,17Z)) + H+ in the cytosol. Diacylglycerol acylhydrolase (20:5(5Z,8Z,11Z,14Z,17Z)/18:3(9Z,12Z,15Z)), no gene assigned.
- H2O + Triacylglycerol (16:1(9Z)/20:5(5Z,8Z,11Z,14Z,17Z)/18:1(9Z)) => 1,2-Diacyl-sn-glycerol(16:1(9Z)/20:5(5Z,8Z,11Z,14Z,17Z)) + H+ + Octadecenoate (n-C18:1) in the cytosol. Triacylglycerol acylhydrolase (16:1(9Z)/20:5(5Z,8Z,11Z,14Z,17Z)/18:1(9Z)), no gene assigned.
- Triacylglycerol (14:0/20:5(5Z,8Z,11Z,14Z,17Z)/22:6(4Z,7Z,10Z,13Z,16Z,19Z)) + H2O => 1,2-Diacyl-sn-glycerol(14:0/20:5(5Z,8Z,11Z,14Z,17Z)) + Cervonic acid, C22:6 n-3 + H+ in the cytosol. Triacylglycerol acylhydrolase (14:0/20:5(5Z,8Z,11Z,14Z,17Z)/22:6(4Z,7Z,10Z,13Z,16Z,19Z)), no gene assigned.